Valine, leucine and isoleucine biosynthesis in Gardnerella vaginalis
Subsystem of 2702.152 (emmamglass/bacterialvaginosis_interactions), a genome-scale metabolic model of Gardnerella vaginalis. It holds 3 reactions and 3 genes.
The model file names no subsystems; reactions are grouped by the subsystem or pathway that their identifiers have in BiGG, VMH, KEGG or MetaCyc, so a group may be only a fragment of its pathway.
Identifiers like gvh:HMPREF9231_0108 are KEGG genes, often of other species, which seem to stand in for this genome's matching genes.

- Pyruvate + L-Valine <=> L-Alanine + 3-Methyl-2-oxobutanoate in the cytosol. Valine--Pyruvate Aminotransferase (EC 2.6.1.66), encoded by gvh:HMPREF9231_0108 or gvg:HMPREF0421_20798.
- Pyruvate + H+ + 2-Oxobutyrate <=> CO2 + 2-Aceto-2-hydroxybutanoate in the cytosol. Acetolactate Synthase (EC 2.2.1.6), encoded by gvh:HMPREF9231_0674.
- 2 Pyruvate + H+ => CO2 + (2S)-2-hydroxy-2-methyl-3-oxobutanoate in the cytosol. (S)-2-acetolactate pyruvate-lyase (carboxylating) (EC 2.2.1.6, 4.1.3.18), encoded by gvh:HMPREF9231_0674.